Lactobacillus salivarius DSM 20555 = ATCC 11741 (Tjmoutinho/Lactobacillus): Nicotinate and nicotinamide metabolism
Organism: Ligilactobacillus salivarius DSM 20555 = ATCC 11741
8 reactions and 7 genes.
The model file names no subsystems; reactions are grouped by the subsystem or pathway that their identifiers have in BiGG, VMH, KEGG or MetaCyc, so a group may be only a fragment of its pathway.

1. Nicotinamide amidohydrolase (rxn00938_c), EC 3.5.1.19, 3.5.1.4
   H2O + Nicotinamide -> NH3 + Niacin  (cytosol)
   Genes: 1423799_._3_._peg_._1098

2. Nicotinate D-ribonucleotide:diphosphate phosphoribosyltransferase (rxn01265_c), EC 2.4.2.11
   PPi + Nicotinate ribonucleotide <-> PRPP + Niacin  (cytosol)
   Genes: 1423799_._3_._peg_._920

3. Nicotinate-nucleotide:pyrophosphate phosphoribosyltransferase (carboxylating) (rxn02402_c), EC 2.4.2.19
   H+ + PRPP + Quinolinate -> CO2 + PPi + Nicotinate ribonucleotide  (cytosol)
   Genes: 1423799_._3_._peg_._282

4. ATP:nicotinamide-nucleotide adenylyltransferase (rxn02155_c), EC 2.7.7.1, 2.7.7.18
   ATP + Nicotinate ribonucleotide <-> PPi + Deamido-NAD  (cytosol)
   Genes: 1423799_._3_._peg_._1249 or 1423799_._3_._peg_._1249

5. deamido-NAD+:ammonia ligase (AMP-forming) (rxn00138_c), EC 6.3.1.5, 6.3.5.1
   ATP + NH3 + Deamido-NAD -> NAD + PPi + AMP + 2 H+  (cytosol)
   Genes: 1423799_._3_._peg_._919

6. ATP:N-ribosylnicotinamide 5'-phosphotransferase (rxn01671_c), EC 2.7.1.22
   ATP + N-Ribosylnicotinamide <-> ADP + H+ + Nicotinamide ribonucleotide  (cytosol)
   Genes: 1423799_._3_._peg_._1320

7. ATP:nicotinamide-nucleotide adenylyltransferase (rxn00105_c), EC 2.7.7.1, 2.7.7.18
   ATP + Nicotinamide ribonucleotide <-> NAD + PPi  (cytosol)
   Genes: 1423799_._3_._peg_._1249

8. ATP:NAD+ 2'-phosphotransferase (rxn00077_c), EC 2.7.1.23
   ATP + NAD <-> NADP + ADP + H+  (cytosol)
   Genes: 1423799_._3_._peg_._277

Genes: 1423799_._3_._peg_._282, 1423799_._3_._peg_._1098, 1423799_._3_._peg_._1249, 1423799_._3_._peg_._920, 1423799_._3_._peg_._1320, 1423799_._3_._peg_._277, 1423799_._3_._peg_._919